One subsystem of Path2Models BMID000000141519, a genome-scale metabolic model of Escherichia coli O103:H2 (strain 12009 / EHEC): 25 reactions and 47 genes.
The model assigns no subsystems; reactions are grouped by the KEGG pathway of their KEGG reaction, so a group may be only a fragment of its pathway. Arrows are two-way because the pipeline did not curate directions.

- H(+) + oxalatosuccinate(3-) <=> CO(2) + 2-oxoglutarate in the intracellular. oxalosuccinate carboxy-lyase (2-oxoglutarate-forming) (EC 1.1.1.41, 1.1.1.42, 4.1.1.-), encoded by ECO103_1260. KEGG R00268.
- 2 H(+) + 2-oxoglutarate + Thiamine diphosphate <=> CO(2) + 3-Carboxy-1-hydroxypropyl-ThPP in the intracellular. R00621 (EC 1.2.4.2), encoded by ECO103_0719 or ECO103_0116 or ECO103_0720. KEGG R00621.
- [Dihydrolipoyllysine-residue succinyltransferase] S-succinyldihydrolipoyllysine + Thiamine diphosphate <=> 3-Carboxy-1-hydroxypropyl-ThPP + Enzyme N6-(lipoyl)lysine in the intracellular. R03316 (EC 1.2.4.2), encoded by ECO103_0719 or ECO103_0116 or ECO103_0720. KEGG R03316.
- H(+) + [Dihydrolipoyllysine-residue acetyltransferase] S-acetyldihydrolipoyllysine + Thiamine diphosphate <=> 2-Hydroxyethyl-ThPP + Enzyme N6-(lipoyl)lysine in the intracellular. R03270 (EC 1.2.4.1), encoded by ECO103_0114 or ECO103_0115 or ECO103_0116. KEGG R03270.
- H(+) + H(+) + pyruvate + Thiamine diphosphate <=> CO(2) + 2-Hydroxyethyl-ThPP in the intracellular. pyruvate:thiamin diphosphate acetaldehydetransferase (decarboxylating) (EC 1.2.4.1, 2.2.1.6, 4.1.1.1), encoded by ECO103_0114 or ECO103_0079 or ECO103_0080 or ECO103_4395 or ECO103_4396 or ECO103_4487 or ECO103_0115 or ECO103_0116 or MetaCyc_GJA9_945_MONOMER. KEGG R00014.
- CO(2) + ADP + phosphoenolpyruvate <=> ATP + oxaloacetate in the intracellular. ATP:oxaloacetate carboxy-lyase (transphosphorylating;phosphoenolpyruvate-forming) (EC 4.1.1.49), encoded by ECO103_4121 or ECO103_4712 or MetaCyc_GJA9_4267_MONOMER or MetaCyc_GJA9_4881_MONOMER. KEGG R00341.
- H2O + acetyl-CoA(4-) + oxaloacetate <=> H(+) + CoA + citrate in the intracellular. acetyl-CoA:oxaloacetate C-acetyltransferase (thioester-hydrolysing) (EC 2.3.3.1, 2.3.3.3, 4.1.3.7), encoded by ECO103_0714 or ECO103_0623 or ECO103_0624 or ECO103_0625 or MetaCyc_GJA9_735_MONOMER. KEGG R00351.
- H2O + cis-aconitate(3-) <=> citrate in the intracellular. citrate hydro-lyase (cis-aconitate-forming) (EC 4.2.1.3, 4.2.1.4), encoded by ECO103_0118 or ECO103_0759 or ECO103_1439 or MetaCyc_GJA9_119_MONOMER or MetaCyc_GJA9_1481_MONOMER. KEGG R01325.
- CoA + citrate + ATP <=> acetyl-CoA(4-) + oxaloacetate + ADP + phosphate in the intracellular. acetyl-CoA:oxaloacetate C-acetyltransferase [(pro-S)-carboxymethyl-forming, ADP-phosphorylating] (EC 2.3.3.8, 4.1.3.6), encoded by ECO103_0714 or ECO103_0623 or ECO103_0624 or ECO103_0625. KEGG R00352.
- dihydrolipoylprotein + acetyl-CoA(4-) <=> CoA + [Dihydrolipoyllysine-residue acetyltransferase] S-acetyldihydrolipoyllysine in the intracellular. acetyl-CoA:enzyme N6-(dihydrolipoyl)lysine S-acetyltransferase (EC 2.3.1.12), encoded by ECO103_0115 or ECO103_0114 or ECO103_0116. KEGG R02569.
- H(+) + CO(2) + reduced ferredoxin + acetyl-CoA(4-) <=> CoA + oxidized ferredoxin + pyruvate in the intracellular. pyruvate:ferredoxin 2-oxidoreductase (CoA-acetylating) (EC 1.2.7.-, 1.2.7.1), encoded by ECO103_0114 or ECO103_0115 or ECO103_0116 or ECO103_0867 or ECO103_0946 or ECO103_3861 or ECO103_4707 or ECO103_1513. KEGG R01196.
- 2 H(+) + CO(2) + 2 reduced ferredoxin + succinyl-CoA(5-) <=> CoA + 2 oxidized ferredoxin + 2-oxoglutarate in the intracellular. 2-oxoglutarate:ferredoxin oxidoreductase (decarboxylating) (EC 1.2.7.3), encoded by ECO103_0116 or ECO103_0719 or ECO103_0720. KEGG R01197.
- NAD(+) + isocitrate(3-) <=> NADH(2-) + CO(2) + 2-oxoglutarate in the intracellular. Isocitrate:NAD+ oxidoreductase (decarboxylating) (EC 1.1.1.286, 1.1.1.41), encoded by ECO103_1260. KEGG R00709.
- H(+) + oxaloacetate + GTP <=> CO(2) + GDP(2-) + phosphoenolpyruvate in the intracellular. GTP:oxaloacetate carboxy-lyase (adding GTP;phosphoenolpyruvate-forming) (EC 4.1.1.32), encoded by ECO103_4121 or ECO103_4712 or MetaCyc_GJA9_4267_MONOMER or MetaCyc_GJA9_4881_MONOMER. KEGG R00431.
- H(+) + CO(2) + phosphoenolpyruvate + IDP <=> ITP(3-) + oxaloacetate in the intracellular. ITP:oxaloacetate carboxy-lyase (adding ITP; phosphoenolpyruvate-forming) (EC 4.1.1.32, 4.1.1.49), encoded by ECO103_4121 or ECO103_4712. KEGG R00726.
- H(+) + phosphate + IDP + succinyl-CoA(5-) <=> CoA + succinate(2-) + ITP(3-) in the intracellular. Succinate:CoA ligase (IDP-forming) (EC 6.2.1.4), encoded by ECO103_0721 or ECO103_0722. KEGG R00727.
- ADP + phosphate + succinyl-CoA(5-) <=> CoA + succinate(2-) + ATP in the intracellular. Succinate:CoA ligase (ADP-forming) (EC 6.2.1.4, 6.2.1.5), encoded by ECO103_0721 or ECO103_0722. KEGG R00405.
- H(+) + CoA + succinate(2-) + GTP <=> GDP(2-) + phosphate + succinyl-CoA(5-) in the intracellular. Succinate:CoA ligase (GDP-forming) (EC 6.2.1.4), encoded by ECO103_0721 or ECO103_0722. KEGG R00432.
- dihydrolipoylprotein + succinyl-CoA(5-) <=> CoA + [Dihydrolipoyllysine-residue succinyltransferase] S-succinyldihydrolipoyllysine in the intracellular. succinyl-CoA:enzyme N6-(dihydrolipoyl)lysine S-succinyltransferase (EC 2.3.1.61), encoded by ECO103_0720 or ECO103_0116 or ECO103_0719. KEGG R02570.
- succinate(2-) + Ubiquinone <=> Ubiquinol + fumarate(2-) in the intracellular. Succinate:ubiquinone oxidoreductase (EC 1.3.5.1), encoded by ECO103_0715 or ECO103_0716 or ECO103_0717 or ECO103_0718 or ECO103_4949 or ECO103_4950 or ECO103_4951 or ECO103_4952. KEGG R02164.
- H2O + fumarate(2-) <=> (S)-malate in the intracellular. (S)-malate hydro-lyase (fumarate-forming) (EC 4.2.1.2), encoded by ECO103_1751 or ECO103_1752 or ECO103_4874 or MetaCyc_GJA9_1798_MONOMER. KEGG R01082.
- H(+) + NADH(2-) + oxaloacetate <=> NAD(+) + (S)-malate in the intracellular. (S)-malate:NAD+ oxidoreductase (EC 1.1.1.299, 1.1.1.37, 1.1.1.38), encoded by ECO103_3977 or MetaCyc_GJA9_4115_MONOMER. KEGG R00342.
- H(+) + NADH(2-) + Enzyme N6-(lipoyl)lysine <=> dihydrolipoylprotein + NAD(+) in the intracellular. enzyme N6-(dihydrolipoyl)lysine:NAD+ oxidoreductase (EC 1.8.1.4), encoded by ECO103_0116 or ECO103_0719 or ECO103_0720 or ECO103_0114 or ECO103_0115. KEGG R07618.
- H(+) + oxalatosuccinate(3-) + NADPH <=> NADP(+) + isocitrate(3-) in the intracellular. Isocitrate:NADP+ oxidoreductase (EC 1.1.1.42), encoded by ECO103_1260. KEGG R01899.
- H2O + cis-aconitate(3-) <=> isocitrate(3-) in the intracellular. isocitrate hydro-lyase (cis-aconitate-forming) (EC 4.2.1.3), encoded by ECO103_0118 or ECO103_0759 or ECO103_1439. KEGG R01900.

Genes: ECO103_0114, ECO103_0079, ECO103_0080, ECO103_4395, ECO103_4396, ECO103_4487, ECO103_0115, ECO103_0116, MetaCyc_GJA9_945_MONOMER, ECO103_0719, ECO103_0720, ECO103_4121, ECO103_4712, MetaCyc_GJA9_4267_MONOMER, MetaCyc_GJA9_4881_MONOMER, ECO103_0721, ECO103_0722, ECO103_1260, ECO103_1751, ECO103_1752, ECO103_4874, MetaCyc_GJA9_1798_MONOMER, ECO103_0118, ECO103_0759, ECO103_1439, MetaCyc_GJA9_119_MONOMER, MetaCyc_GJA9_1481_MONOMER, ECO103_0714, ECO103_0623, ECO103_0624, ECO103_0625, MetaCyc_GJA9_735_MONOMER, ECO103_3977, MetaCyc_GJA9_4115_MONOMER, ECO103_0867, ECO103_0946, ECO103_3861, ECO103_4707, ECO103_1513, ECO103_0715, ECO103_0716, ECO103_0717, ECO103_0718, ECO103_4949, ECO103_4950, ECO103_4951, ECO103_4952

Subsystem: Citrate cycle (TCA cycle)